Oscillatoria-nigro-viridis (paromita98/RECONSTRUCTION-OF-GENOME-SCALE-METABOLIC-MODEL): chlorogenic acid biosynthesis I
Organism: an organism or community that the file does not name
6 reactions and 1 gene.

1. 4-Coumarate:CoA ligase (AMP-forming), EC 6.2.1.12
   ATP + CoA + 4-Coumarate -> PPi + H+ + AMP + 4-Coumaroyl-CoA  (cytosol)
   Genes: NC_019729_1_6432846_6430240
   KEGG R01616; MetaNetX MNXR94998

2. Caffeate:CoA ligase (AMP-forming), EC 6.2.1.12
   ATP + CoA + Caffeate -> PPi + H+ + AMP + Caffeoyl-CoA  (cytosol)
   Genes: NC_019729_1_6432846_6430240
   KEGG R01943; MetaNetX MNXR96446

3. Ferulate:CoA ligase (AMP-forming), EC 6.2.1.12
   ATP + CoA + Ferulate -> PPi + H+ + AMP + Feruloyl-CoA  (cytosol)
   Genes: NC_019729_1_6432846_6430240
   KEGG R02194; MetaNetX MNXR99582

4. Sinapate:CoA ligase (AMP-forming), EC 6.2.1.12
   ATP + CoA + Sinapate -> PPi + H+ + AMP + Sinapoyl-CoA  (cytosol)
   Genes: NC_019729_1_6432846_6430240
   KEGG R02221; MetaNetX MNXR107386

5. trans-Cinnamate:CoA ligase (AMP-forming), EC 6.2.1.12
   ATP + CoA + (E)-Cinnamate -> PPi + H+ + AMP + Cinnamoyl-CoA  (cytosol)
   Genes: NC_019729_1_6432846_6430240
   KEGG R02255; MetaNetX MNXR107411

6. 4-coumarate:CoA ligase (AMP-forming), EC 6.2.1.12
   ATP + CoA + 5-Hydroxyferulate -> PPi + AMP + 5-Hydroxyferuloyl-CoA  (cytosol)
   Genes: NC_019729_1_6432846_6430240
   KEGG R06583; MetaNetX MNXR110369